# Pentose phosphate pathway - Acidovorax sp. KKS102
KEGG pathway ack00030
Organism: Acidovorax sp. KKS102 (Prokaryotes > Bacteria > Betaproteobacteria > Acidovorax)
Genes are placed on KEGG's reference pathway by orthology. The organism may not use every step.
Class: Metabolism > Carbohydrate metabolism

Pentose phosphate pathway, non-oxidative phase, fructose-6P => ribose-5P (module M00007, complete in this genome)
Step 1: D-Fructose 6-phosphate + D-Glyceraldehyde 3-phosphate <=> D-Erythrose 4-phosphate + D-Xylulose 5-phosphate (R01067, EC 2.2.1.1). Catalysed by transketolase: C380_22650.
Step 2: D-Erythrose 4-phosphate + D-Fructose 6-phosphate <=> Sedoheptulose 7-phosphate + D-Glyceraldehyde 3-phosphate. Sedoheptulose 7-phosphate + D-Glyceraldehyde 3-phosphate <=> D-Erythrose 4-phosphate + D-Fructose 6-phosphate (R08575, EC 2.2.1.2). Catalysed by transaldolase: C380_04015.
Step 3: Sedoheptulose 7-phosphate + D-Glyceraldehyde 3-phosphate <=> D-Ribose 5-phosphate + D-Xylulose 5-phosphate (R01641, EC 2.2.1.1). Catalysed by transketolase: C380_22650.
Step 4: D-Xylulose 5-phosphate <=> D-Ribulose 5-phosphate. D-Ribulose 5-phosphate <=> D-Xylulose 5-phosphate (R01529, EC 5.1.3.1). Catalysed by ribulose-phosphate 3-epimerase: C380_22135.
Step 5: D-Ribulose 5-phosphate <=> D-Ribose 5-phosphate. D-Ribose 5-phosphate <=> D-Ribulose 5-phosphate (R01056, EC 5.3.1.6). Catalysed by ribose 5-phosphate isomerase A: C380_11380.

Entner-Doudoroff pathway, glucose-6P => glyceraldehyde-3P + pyruvate (module M00008, complete in this genome)
Step 1: beta-D-Glucose 6-phosphate => D-Glucono-1,5-lactone 6-phosphate. beta-D-Glucose 6-phosphate + NADP+ <=> D-Glucono-1,5-lactone 6-phosphate + NADPH + H+ (R02736, EC 1.1.1.363, 1.1.1.49). Catalysed by glucose-6-phosphate 1-dehydrogenase: C380_04065.
Step 2: D-Glucono-1,5-lactone 6-phosphate => 6-Phospho-D-gluconate. D-Glucono-1,5-lactone 6-phosphate + H2O <=> 6-Phospho-D-gluconate (R02035, EC 3.1.1.31). Catalysed by 6-phosphogluconolactonase: C380_12430.
Step 3: 6-Phospho-D-gluconate => 2-Dehydro-3-deoxy-6-phospho-D-gluconate. 6-Phospho-D-gluconate <=> 2-Dehydro-3-deoxy-6-phospho-D-gluconate + H2O (R02036, EC 4.2.1.12). Catalysed by phosphogluconate dehydratase: C380_04090.
Step 4: 2-Dehydro-3-deoxy-6-phospho-D-gluconate <=> D-Glyceraldehyde 3-phosphate + Pyruvate (R05605, EC 4.1.2.14). Catalysed by 2-dehydro-3-deoxyphosphogluconate aldolase / (4S)-4-hydroxy-2-oxoglutarate aldolase: C380_04095.

Pentose phosphate pathway (Pentose phosphate cycle) (module M00004, partly present)
Step 1: beta-D-Glucose 6-phosphate => D-Glucono-1,5-lactone 6-phosphate. Reaction R02736 (C380_04065), as in step 1 of module M00008. Alternatively: beta-D-Glucose 6-phosphate + NAD+ <=> D-Glucono-1,5-lactone 6-phosphate + NADH + H+ (R10907, EC 1.1.1.363). Catalysed by glucose-6-phosphate 1-dehydrogenase: C380_04065.
Step 2: D-Glucono-1,5-lactone 6-phosphate => 6-Phospho-D-gluconate. Reaction R02035 (C380_12430), as in step 2 of module M00008.
Step 3: 6-Phospho-D-gluconate => D-Ribulose 5-phosphate. Reaction R01528 or R10221. No gene is listed for this step.
Step 4: D-Ribulose 5-phosphate <=> D-Xylulose 5-phosphate. Reaction R01529 (C380_22135), as in step 4 of module M00007.
Step 5: From the product of step 3: D-Ribulose 5-phosphate <=> D-Ribose 5-phosphate. Reaction R01056 (C380_11380), as in step 5 of module M00007.
Step 6: D-Ribose 5-phosphate + D-Xylulose 5-phosphate <=> Sedoheptulose 7-phosphate + D-Glyceraldehyde 3-phosphate. Reaction R01641 (C380_22650), as in step 3 of module M00007.
Step 7: Sedoheptulose 7-phosphate + D-Glyceraldehyde 3-phosphate <=> D-Erythrose 4-phosphate + D-Fructose 6-phosphate. Reaction R08575 (C380_04015), as in step 2 of module M00007.
Step 8: D-Erythrose 4-phosphate + D-Xylulose 5-phosphate <=> D-Fructose 6-phosphate + D-Glyceraldehyde 3-phosphate. Reaction R01067 (C380_22650), as in step 1 of module M00007.
Step 9: D-Fructose 6-phosphate <=> alpha-D-Glucose 6-phosphate. alpha-D-Glucose 6-phosphate <=> D-Fructose 6-phosphate (R13199, EC 5.3.1.9). Catalysed by glucose-6-phosphate isomerase: C380_04070.
Step 10: alpha-D-Glucose 6-phosphate <=> beta-D-Glucose 6-phosphate (R02739, EC 5.3.1.9). Catalysed by glucose-6-phosphate isomerase: C380_04070.

Formaldehyde assimilation, ribulose monophosphate pathway (module M00345, partly present)
Step 1: D-Ribulose 5-phosphate + Formaldehyde <=> D-arabino-Hex-3-ulose 6-phosphate. Reaction R05338. No gene is listed for this step.
Step 2: D-arabino-Hex-3-ulose 6-phosphate <=> D-Fructose 6-phosphate. Reaction R05339. No gene is listed for this step.
Step 3: D-Fructose 6-phosphate => D-Fructose 1,6-bisphosphate. ATP + D-Fructose 6-phosphate <=> ADP + D-Fructose 1,6-bisphosphate (R00756, EC 2.7.1.11). Catalysed by 6-phosphofructokinase 2: C380_22020.
Step 4: D-Fructose 1,6-bisphosphate <=> D-Glyceraldehyde 3-phosphate. D-Fructose 1,6-bisphosphate <=> Glycerone phosphate + D-Glyceraldehyde 3-phosphate (R01068, EC 4.1.2.13). Catalysed by fructose-bisphosphate aldolase, class II: C380_22600.

Further reactions
* D-Ribose 5-phosphate <=> 5-Phospho-alpha-D-ribose 1-diphosphate. ATP + D-Ribose 5-phosphate <=> AMP + 5-Phospho-alpha-D-ribose 1-diphosphate (R01049, EC 2.7.6.1). Catalysed by ribose-phosphate pyrophosphokinase: C380_11605, C380_06030, C380_04875.
* 6-Phospho-D-gluconate => 6-Phospho-2-dehydro-D-gluconate. 6-Phospho-D-gluconate + NAD+ <=> 6-Phospho-2-dehydro-D-gluconate + NADH + H+ (R02032, EC 1.1.1.43). Catalysed by phosphogluconate 2-dehydrogenase: C380_16165.
* 6-Phospho-D-gluconate => 6-Phospho-2-dehydro-D-gluconate. 6-Phospho-D-gluconate + NADP+ <=> 6-Phospho-2-dehydro-D-gluconate + NADPH + H+ (R02034, EC 1.1.1.43). Catalysed by phosphogluconate 2-dehydrogenase: C380_16165.
* D-Fructose 1,6-bisphosphate => D-Fructose 6-phosphate. D-Fructose 1,6-bisphosphate + H2O <=> D-Fructose 6-phosphate + Orthophosphate (R00762, EC 3.1.3.11). Catalysed by fructose-1,6-bisphosphatase I: C380_13880.
* alpha-D-Glucose 6-phosphate <=> beta-D-Fructose 6-phosphate (R02740, EC 5.3.1.9). Catalysed by glucose-6-phosphate isomerase: C380_04070.
* D-Gluconic acid => 6-Phospho-D-gluconate. ATP + D-Gluconic acid <=> ADP + 6-Phospho-D-gluconate (R01737, EC 2.7.1.12). Catalysed by gluconokinase: C380_17460.
* D-Gluconic acid <=> 2-Keto-D-gluconic acid. D-Gluconic acid + NADP+ <=> 2-Keto-D-gluconic acid + NADPH + H+ (R01739, EC 1.1.1.215). Catalysed by glyoxylate/hydroxypyruvate/2-ketogluconate reductase: C380_13715.
* 2-Keto-D-gluconic acid => 6-Phospho-2-dehydro-D-gluconate. ATP + 2-Keto-D-gluconic acid <=> ADP + 6-Phospho-2-dehydro-D-gluconate (R02658, EC 2.7.1.13). Catalysed by dehydrogluconokinase: C380_16170.
* D-Glycerate => 2-Phospho-D-glycerate. D-Glycerate + ATP <=> 2-Phospho-D-glycerate + ADP (R08572, EC 2.7.1.165). Catalysed by glycerate 2-kinase: C380_05410, C380_10595.
* D-Glucono-1,5-lactone => D-Gluconic acid. D-Glucono-1,5-lactone + H2O <=> D-Gluconic acid (R01519, EC 3.1.1.17). Catalysed by gluconolactonase: C380_13035.
* D-Ribose <=> D-Ribose 5-phosphate. ATP + D-Ribose <=> ADP + D-Ribose 5-phosphate (R01051, EC 2.7.1.15). Catalysed by ribokinase: C380_21070.
* Deoxyribose <=> 2-Deoxy-D-ribose 5-phosphate. 2-Deoxy-D-ribose 5-phosphate + ADP <=> Deoxyribose + ATP (R02750, EC 2.7.1.15). Catalysed by ribokinase: C380_21070.
* D-Ribose 1,5-bisphosphate => 5-Phospho-alpha-D-ribose 1-diphosphate. D-Ribose 1,5-bisphosphate + ATP <=> 5-Phospho-alpha-D-ribose 1-diphosphate + ADP (R06836, EC 2.7.4.23). Catalysed by ribose 1,5-bisphosphokinase: C380_02540.

Modules complete in this genome
* PRPP biosynthesis, ribose-5P => PRPP (M00005)
* Pentose phosphate pathway, non-oxidative phase, fructose-6P => ribose-5P (M00007)
* Entner-Doudoroff pathway, glucose-6P => glyceraldehyde-3P + pyruvate (M00008)
